The Consensus Genome-Scale Metabolic Model of Yeast (hongzhonglu/digital_cell_course), a genome-scale metabolic model of Saccharomyces cerevisiae S288C: subsystems with one or two reactions

Fatty acid degradation
1. acetyl-CoA C-acetyltransferase (r_0103), EC 2.3.1.9
   2 acetyl-CoA <-> acetoacetyl-CoA + coenzyme A  (cytoplasm)
   Genes: ERG10
2. acetyl-CoA C-acetyltransferase (r_0104), EC 2.3.1.9
   2 acetyl-CoA <-> acetoacetyl-CoA + coenzyme A  (mitochondrion)
   Genes: ERG10

Propanoate metabolism
1. aconitase (r_0117), EC 4.2.1.79
   2-methylcitrate <-> (2S,3R)-3-hydroxybutane-1,2,3-tricarboxylic acid  (mitochondrion)
   Genes: PDH1
   Evidence: PMID 16332871
2. methylglyoxal synthase (r_1936)
   dihydroxyacetone phosphate -> methylglyoxal + phosphate  (cytoplasm)

Carnitine metabolism
1. carnitine O-acetyltransferase (r_0252), EC 2.3.1.7
   (R)-carnitine + acetyl-CoA -> coenzyme A + O-acetylcarnitine  (cytoplasm)
   Genes: YAT1 or YAT2
   Evidence: PMID 11329169

Cellular response to anaerobic conditions
1. soluble fumarate reductase (r_0455), EC 1.3.1.6
   FADH2 + fumarate <-> FAD + H+ + succinate  (cytoplasm)
   Genes: FRD1
   Evidence: PMID 22672422
   Note: model.S(601,351) curated (PR #222)
2. fumarate reductase (FMN) (r_1000), EC 1.3.1.6
   FMNH2 + fumarate <-> FMN + H+ + succinate  (cytoplasm)
   Genes: FRD1
   Evidence: PMID 22672422, 12393208
   Note: MetaNetX ID curated (PR #220) | alternative MetaNetX ID MNXR99636 (PR #220) | model.S(601,767) curated (PR #222)

Glycosylphosphatidylinositol (gpi)-anchor biosynthesis
1. GPI-anchor assembly, step 8 (r_0522), EC 2.4.1.-
   6-O-{alpha-D-mannosyl-(1->6)-2-O-[(2-aminoethyl)phosphoryl]-alpha-D-mannosyl-(1->4)-alpha-D-glucosaminyl}-O-acyl-1-phosphatidyl-1D-myo-inositol + dolichyl D-mannosyl phosphate <-> 6-O-{alpha-D-mannosyl-(1->2)-alpha-D-mannosyl-(1->6)-2-O-[(2-aminoethyl)phosphoryl]-alpha-D-mannosyl-(1->4)-alpha-D-glucosaminyl}-O-acyl-1-phosphatidyl-1D-myo-inositol  (endoplasmic reticulum)
   Genes: GPI10
   Evidence: PMID 11102867
2. GPI-anchor assembly, step 9 (r_0523), EC 2.-.-.-
   6-O-{alpha-D-mannosyl-(1->2)-alpha-D-mannosyl-(1->6)-2-O-[(2-aminoethyl)phosphoryl]-alpha-D-mannosyl-(1->4)-alpha-D-glucosaminyl}-O-acyl-1-phosphatidyl-1D-myo-inositol + phosphatidylethanolamine backbone <-> 6-[6-(2-aminoethylphosphoryl)-alpha-mannosyl-(1->6)-2-(2-aminoethylphosphoryl)-alpha-mannosyl-(1->6)-alpha-2-(2-aminoethylphosphoryl)mannosyl-(1->4)-alpha-glucosaminyl]-O-acyl-1-phosphatidyl-1D-myo-inositol + diglyceride backbone  (endoplasmic reticulum)
   Genes: GPI11 or GPI13
   Evidence: PMID 10793139

C5-branched dibasic acid metabolism
1. spontaneous cis-aconitate(3-) to trans-aconitate (r_1008)
   cis-aconitate <-> trans-aconitate  (mitochondrion)
   Evidence: PMID 11329290
2. spontaneous cis-aconitate(3-) to trans-aconitate (r_1009)
   cis-aconitate <-> trans-aconitate  (cytoplasm)
   Evidence: PMID 11329290

Superoxide metabolism
1. superoxide:superoxide oxidoreductase (r_4190), EC 1.15.1.1
   2 H+ + 2 superoxide -> hydrogen peroxide + oxygen  (mitochondrion)
   Genes: SOD2
   Note: added after new annotation (PR #142) | rxnDirection curated (PR #227)
2. superoxide:superoxide oxidoreductase (r_4270), EC 1.15.1.1
   2 H+ + 2 superoxide -> hydrogen peroxide + oxygen  (cytoplasm)
   Genes: SOD1
   Note: added after new annotation (PR #142) | rxnDirection curated (PR #227)

Transport [m, v]
1. Zinc transporter YKE4 (r_4195)
   Zn(2+) [mitochondrion] <-> Zn(2+) [vacuole]
   Genes: ZRC1 or COT1
   Note: added after new annotation (PR #142)

Taurine and hypotaurine metabolism
1. alkaline phosphatase (r_4351), EC 3.1.3.-
   H2O + cysteamine S-phosphate -> phosphate + cysteamine  (cytoplasm)
   Note: added after the Biolog update (PR #149); rhea:37251;cysteamine S-phosphate_P Source
2. Cysteamine:oxygen oxidoreductase (r_4353), EC 1.13.11.19
   oxygen + cysteamine -> H+ + hypotaurine  (cytoplasm)
   Note: added after the Biolog update (PR #149); rhea:14409;cysteamine S-phosphate_P Source